AGORA2 Streptococcus pneumoniae CGSP14: Fructose and mannose metabolism
Organism: Streptococcus pneumoniae CGSP14
7 reactions and 8 genes.

reaction | equation | compartment | EC | gene rule | PMID
FBA2: D-Fructose 1-Phosphate D-Glyceraldehyde-3-Phosphate-Lyase | D-Fructose 1-phosphate <=> Dihydroxyacetone phosphate + D-Glyceraldehyde | cytosol | 4.1.2.13 | SPCG_RS02985 | -
FCI: L-fucose isomerase | L-fucose <=> L-fuculose | cytosol | 5.3.1.25 | SPCG_RS11245 | -
FCLK: L-fuculokinase | ATP + L-fuculose => ADP + L-Fuculose 1-phosphate + H+ | cytosol | 2.7.1.51 | SPCG_RS11290 | -
HEX7: Hexokinase (D-Fructose:ATP) | ATP + D-Fructose => ADP + D-Fructose 6-phosphate + H+ | cytosol | 2.7.1.1, 2.7.1.4 | SPCG_RS08765 | -
M1PD: mannitol-1-phosphate 5-dehydrogenase | D-Mannitol 1-phosphate + NAD+ <=> D-Fructose 6-phosphate + H+ + NADH | cytosol | 1.1.1.17 | SPCG_RS02070 | -
MAN6PI: Mannose-6-Phosphate Isomerase | D-Mannose 6-phosphate <=> D-Fructose 6-phosphate | cytosol | 5.3.1.8 | SPCG_RS03590 | -
MANA4: Alpha-galactosidase (EC 3.2.1.22) | H2O + mannotriose (beta-1,4) <=> D-Galactose + Melibiose | cytosol | 3.2.1.22 | SPCG_RS11260 or SPCG_RS09705 | -

Genes: SPCG_RS02985, SPCG_RS11245, SPCG_RS11290, SPCG_RS08765, SPCG_RS02070, SPCG_RS03590, SPCG_RS11260, SPCG_RS09705